A KEGG organism pathway
Organism: Rugosibacter aromaticivorans (Prokaryotes > Bacteria > Betaproteobacteria > Rugosibacter) (part 5 of 7)
Projected from a reference pathway through KEGG orthologs, so not all of it need apply to this organism.

## Reaction sequence 73 (genes listed for only part of it)
2. UDP-glucuronate <=> UDP-L-Ara4O. Reaction R07658. No gene is listed for this step.
3. UDP-L-Ara4O <=> UDP-L-Ara4N. Reaction R07659. No gene is listed for this step.
4. UDP-L-Ara4N <=> UDP-L-Ara4FN. Reaction R07660. No gene is listed for this step.
5. UDP-L-Ara4FN <=> Undecaprenyl phosphate alpha-L-Ara4FN. UDP-L-Ara4FN + di-trans,poly-cis-Undecaprenyl phosphate <=> Undecaprenyl phosphate alpha-L-Ara4FN + UDP (R07661, EC 2.4.2.53). Catalysed by undecaprenyl-phosphate 4-deoxy-4-formamido-L-arabinose transferase: PG1C_11815.
6. Undecaprenyl phosphate alpha-L-Ara4FN <=> Undecaprenyl phosphate alpha-L-Ara4N. Undecaprenyl phosphate alpha-L-Ara4FN + H2O <=> Undecaprenyl phosphate alpha-L-Ara4N + Formate (R07662, EC 3.5.1.-). Catalysed by undecaprenyl phosphate-alpha-L-ara4FN deformylase: PG1C_11800.

## Reaction sequence 74 (genes listed for only part of it)
1. Glycine + NAD+ <=> ADP-5-ethyl-4-methylthiazole-2-carboxylate. Reaction R12026. No gene is listed for this step.
2. ADP-5-ethyl-4-methylthiazole-2-carboxylate <=> 2-(2-Carboxy-4-methylthiazol-5-yl)ethyl phosphate. Reaction R10711. No gene is listed for this step.
3. New starting compound: Aminoimidazole ribotide <=> 4-Amino-2-methyl-5-(phosphooxymethyl)pyrimidine. Aminoimidazole ribotide + S-Adenosyl-L-methionine <=> 4-Amino-2-methyl-5-(phosphooxymethyl)pyrimidine + 5'-Deoxyadenosine + L-Methionine + Formate + CO (R03472, EC 4.1.99.17). Catalysed by phosphomethylpyrimidine synthase: PG1C_13085.
4. 4-Amino-2-methyl-5-(phosphooxymethyl)pyrimidine <=> 4-Amino-5-hydroxymethyl-2-methylpyrimidine diphosphate. ATP + 4-Amino-2-methyl-5-(phosphooxymethyl)pyrimidine <=> ADP + 4-Amino-5-hydroxymethyl-2-methylpyrimidine diphosphate (R04509, EC 2.7.4.7). Catalysed by hydroxymethylpyrimidine/phosphomethylpyrimidine kinase: PG1C_13020.
5. 4-Amino-5-hydroxymethyl-2-methylpyrimidine diphosphate + 2-(2-Carboxy-4-methylthiazol-5-yl)ethyl phosphate <=> Thiamin monophosphate. Reaction R10712. No gene is listed for this step.
6. Thiamin monophosphate <=> Thiamin diphosphate. ATP + Thiamin monophosphate <=> ADP + Thiamin diphosphate (R00617, EC 2.7.4.16). Catalysed by thiamine-monophosphate kinase: PG1C_01220.

## Reaction sequence 75 (genes listed for only part of it)
1. Dimethylallyl diphosphate + Isopentenyl diphosphate <=> Geranyl diphosphate. Dimethylallyl diphosphate + Isopentenyl diphosphate <=> Diphosphate + Geranyl diphosphate (R01658, EC 2.5.1.1). Catalysed by farnesyl diphosphate synthase: PG1C_03830.
2. Geranyl diphosphate + Isopentenyl diphosphate <=> trans,trans-Farnesyl diphosphate. Geranyl diphosphate + Isopentenyl diphosphate <=> Diphosphate + trans,trans-Farnesyl diphosphate (R02003, EC 2.5.1.10). Catalysed by farnesyl diphosphate synthase: PG1C_03830.
3. trans,trans-Farnesyl diphosphate + Isopentenyl diphosphate <=> Geranylgeranyl diphosphate. Reaction R02061. No gene is listed for this step.

## Reaction sequence 76 (genes listed for only part of it)
1. L-Arginine <=> Agmatine. L-Arginine <=> Agmatine + CO2 (R00566, EC 4.1.1.19). Catalysed by arginine decarboxylase: PG1C_05910.
2. Agmatine <=> Putrescine. Reaction R01157. No gene is listed for this step.
3. New starting compound: S-Adenosyl-L-methionine <=> S-Adenosylmethioninamine. Reaction R00178. No gene is listed for this step.
4. S-Adenosylmethioninamine + Putrescine <=> Spermidine. S-Adenosylmethioninamine + Putrescine <=> 5'-Methylthioadenosine + Spermidine (R01920, EC 2.5.1.16). Catalysed by spermidine synthase: PG1C_01340, PG1C_11615.

## Reaction sequence 77 (genes listed for only part of it)
1. Propanoyl-CoA <=> (S)-Methylmalonyl-CoA. ATP + Propanoyl-CoA + HCO3- <=> ADP + Orthophosphate + (S)-Methylmalonyl-CoA (R01859, EC 6.4.1.3). Catalysed by propionyl-CoA carboxylase alpha subunit: PG1C_12980; propionyl-CoA carboxylase beta subunit: PG1C_12975.
2. (S)-Methylmalonyl-CoA <=> (R)-Methylmalonyl-CoA. Reaction R02765. No gene is listed for this step.
3. (R)-Methylmalonyl-CoA <=> Succinyl-CoA (R00833, EC 5.4.99.2). Catalysed by methylmalonyl-CoA mutase: PG1C_12965.

## Reaction sequence 78
1. Starch <=> D-Glucose 1-phosphate. Starch + Orthophosphate <=> Amylose + D-Glucose 1-phosphate (R02111, EC 2.4.1.1). Catalysed by glycogen phosphorylase: PG1C_05945; 4-alpha-glucanotransferase: PG1C_05950.
2. D-Glucose 1-phosphate <=> D-Glucose 6-phosphate (R08639, EC 5.4.2.2). Catalysed by phosphoglucomutase: PG1C_13865; phosphomannomutase / phosphoglucomutase: PG1C_13465.

## Reaction sequence 79 (genes listed for only part of it)
1. GMP <=> Guanosine. GMP + H2O <=> Guanosine + Orthophosphate (R01227, EC 3.1.3.5, 3.1.3.-). Catalysed by 5'-nucleotidase: PG1C_04950; 5'/3'-nucleotidase: PG1C_11670; GMP/IMP 5'-nucleotidase: PG1C_00960.
2. Guanosine <=> Guanine. Guanosine + Orthophosphate <=> Guanine + alpha-D-Ribose 1-phosphate (R02147, EC 2.4.2.1). Catalysed by purine-nucleoside/S-methyl-5'-thioadenosine phosphorylase / adenosine deaminase: PG1C_07215; purine/pyrimidine-nucleoside phosphorylase: PG1C_10595.
3. Guanine <=> Xanthine. Reaction R01676. No gene is listed for this step.
4. Xanthine <=> Urate. Reaction R02103 or R02107. No gene is listed for this step.

## Reaction sequence 80 (genes listed for only part of it)
1. Sedoheptulose 7-phosphate <=> D-glycero-alpha-D-manno-Heptose 7-phosphate (R09769, EC 5.3.1.28). Catalysed by D-sedoheptulose 7-phosphate isomerase: PG1C_10515.
2. D-glycero-alpha-D-manno-Heptose 7-phosphate <=> D-glycero-alpha-D-manno-Heptose 1,7-bisphosphate. Reaction R09770. No gene is listed for this step.
3. D-glycero-alpha-D-manno-Heptose 1,7-bisphosphate <=> D-glycero-alpha-D-manno-Heptose 1-phosphate. D-glycero-alpha-D-manno-Heptose 1,7-bisphosphate + H2O <=> D-glycero-alpha-D-manno-Heptose 1-phosphate + Orthophosphate (R09771, EC 3.1.3.83). Catalysed by D-glycero-D-manno-heptose 1,7-bisphosphate phosphatase: PG1C_07085.
4. D-glycero-alpha-D-manno-Heptose 1-phosphate <=> GDP-D-glycero-alpha-D-manno-heptose. Reaction R09772. No gene is listed for this step.

## Reaction sequence 81 (genes listed for only part of it)
1. UDP-N-acetyl-alpha-D-glucosamine <=> UDP-N-acetyl-2-amino-2-deoxy-D-glucuronate. UDP-N-acetyl-alpha-D-glucosamine + 2 NAD+ + H2O <=> UDP-N-acetyl-2-amino-2-deoxy-D-glucuronate + 2 NADH + 2 H+ (R00421, EC 1.1.1.136). Catalysed by UDP-N-acetyl-D-glucosamine/UDP-N-acetyl-D-galactosamine dehydrogenase: PG1C_00735.
2. UDP-N-acetyl-2-amino-2-deoxy-D-glucuronate <=> UDP-N-acetyl-D-galactosaminuronic acid. Reaction R08706. No gene is listed for this step.
3. From the substrate of step 1: UDP-N-acetyl-alpha-D-glucosamine <=> UDP-N-acetyl-D-galactosamine. Reaction R00418. No gene is listed for this step.
4. UDP-N-acetyl-D-galactosamine <=> UDP-N-acetyl-D-galactosaminuronic acid. UDP-N-acetyl-D-galactosamine + 2 NAD+ + H2O <=> UDP-N-acetyl-D-galactosaminuronic acid + 2 NADH + 2 H+ (R06894, EC 1.1.1.-). Catalysed by UDP-N-acetyl-D-glucosamine/UDP-N-acetyl-D-galactosamine dehydrogenase: PG1C_00735.

## Further reactions
  (25R)-3alpha,7alpha,12alpha-Trihydroxy-5beta-cholestan-26-oyl-CoA <=> (25S)-3alpha,7alpha,12alpha-Trihydroxy-5beta-cholestan-26-oyl-CoA (R08734, EC 5.1.99.4). Catalysed by alpha-methylacyl-CoA racemase: PG1C_12660.
  (25R)-3alpha,7alpha-Dihydroxy-5beta-cholestanoyl-CoA <=> (25S)-3alpha,7alpha-Dihydroxy-5beta-cholestanoyl-CoA (R08739, EC 5.1.99.4). Catalysed by alpha-methylacyl-CoA racemase: PG1C_12660.
  3-Hydroxypropionyl-CoA <=> Propenoyl-CoA. 3-Hydroxypropionyl-CoA <=> Propenoyl-CoA + H2O (R03045, EC 4.2.1.17). Catalysed by enoyl-CoA hydratase: PG1C_05830; 3-hydroxyacyl-CoA dehydrogenase / enoyl-CoA hydratase / 3-hydroxybutyryl-CoA epimerase: PG1C_02000.
  3-Methylfumaryl-CoA <=> (3S)-Citramalyl-CoA. 3-Methylfumaryl-CoA + H2O <=> (3S)-Citramalyl-CoA (R09282, EC 4.2.1.153). Catalysed by 3-methylfumaryl-CoA hydratase: PG1C_11190.
  Acetoacetyl-CoA <=> (R)-3-Hydroxybutanoyl-CoA. (R)-3-Hydroxybutanoyl-CoA + NADP+ <=> Acetoacetyl-CoA + NADPH + H+ (R01977, EC 1.1.1.36). Catalysed by acetoacetyl-CoA reductase: PG1C_09630, PG1C_09635.
  (R)-3-Hydroxybutanoyl-CoA <=> Crotonoyl-CoA. (R)-3-Hydroxybutanoyl-CoA <=> Crotonoyl-CoA + H2O (R03027, EC 4.2.1.55). Catalysed by 3-hydroxybutyryl-CoA dehydratase: PG1C_06265.
  2-Oxoglutarate <=> L-Glutamate. L-Glutamate + NADP+ + H2O <=> 2-Oxoglutarate + Ammonia + NADPH + H+ (R00248, EC 1.4.1.13). Catalysed by glutamate synthase (NADPH) large chain: PG1C_12755; glutamate synthase (NADPH) small chain: gltD (PG1C_12750).
  D-Erythrose 4-phosphate + Glycerone phosphate <=> Sedoheptulose 1,7-bisphosphate. Sedoheptulose 1,7-bisphosphate <=> Glycerone phosphate + D-Erythrose 4-phosphate (R01829, EC 4.1.2.13). Catalysed by fructose-bisphosphate aldolase, class II: PG1C_12270; fructose-bisphosphate aldolase, class I: PG1C_05965.
  5'-Methylthioadenosine <=> S-Methyl-5-thio-D-ribose 1-phosphate. 5'-Methylthioadenosine + Orthophosphate <=> Adenine + S-Methyl-5-thio-D-ribose 1-phosphate (R01402, EC 2.4.2.28). Catalysed by purine-nucleoside/S-methyl-5'-thioadenosine phosphorylase / adenosine deaminase: PG1C_07215.
  S-Methyl-5-thio-D-ribose 1-phosphate <=> S-Methyl-5-thio-D-ribulose 1-phosphate (R04420, EC 5.3.1.23). Catalysed by methylthioribose-1-phosphate isomerase: PG1C_02630.
  2-Hydroxy-3-keto-5-methylthiopentenyl-1-phosphate <=> 1,2-Dihydroxy-5-(methylthio)pent-1-en-3-one. 2-Hydroxy-3-keto-5-methylthiopentenyl-1-phosphate + H2O <=> 1,2-Dihydroxy-5-(methylthio)pent-1-en-3-one + Orthophosphate (R07394, EC 3.1.3.87). Catalysed by 2-hydroxy-3-keto-5-methylthiopentenyl-1-phosphate phosphatase: PG1C_03480.
  4-Methylthio-2-oxobutanoic acid <=> L-Methionine. 4-Methylthio-2-oxobutanoic acid + L-Glutamate <=> L-Methionine + 2-Oxoglutarate (R07396, EC 2.6.1.57). Catalysed by aromatic-amino-acid transaminase: PG1C_04075.
  Geranylgeranyl diphosphate <=> Prephytoene diphosphate. 2 Geranylgeranyl diphosphate <=> Diphosphate + Prephytoene diphosphate (R02065, EC 2.5.1.32). Catalysed by 15-cis-phytoene synthase: PG1C_08555.
  Prephytoene diphosphate <=> 15-cis-Phytoene. Prephytoene diphosphate <=> Diphosphate + 15-cis-Phytoene (R04218, EC 2.5.1.32). Catalysed by 15-cis-phytoene synthase: PG1C_08555.
  5-Aminopentanoate <=> 5-Oxopentanoate. 5-Aminopentanoate + 2-Oxoglutarate <=> 5-Oxopentanoate + L-Glutamate (R02274, EC 2.6.1.48). Catalysed by 4-aminobutyrate aminotransferase / (S)-3-amino-2-methylpropionate transaminase / 5-aminovalerate transaminase: PG1C_03485.
  5-Oxopentanoate <=> Glutarate. 5-Oxopentanoate + NAD+ + H2O <=> Glutarate + NADH + H+ (R02401, EC 1.2.1.20). Catalysed by succinate-semialdehyde dehydrogenase / glutarate-semialdehyde dehydrogenase: PG1C_03610.
  Glutaryl-CoA <=> Crotonoyl-CoA. Glutaryl-CoA + Electron-transferring flavoprotein <=> Crotonoyl-CoA + Reduced electron-transferring flavoprotein + CO2 (R02488, EC 1.3.8.6). Catalysed by glutaryl-CoA dehydrogenase: PG1C_01990.
  1,4-Dihydroxy-2-naphthoyl-CoA <=> 1,4-Dihydroxy-2-naphthoate. 1,4-Dihydroxy-2-naphthoyl-CoA + H2O <=> 1,4-Dihydroxy-2-naphthoate + CoA (R07262, EC 3.1.2.28). Catalysed by 1,4-dihydroxy-2-naphthoyl-CoA hydrolase: PG1C_08000.
  Hydroxypyruvate <=> D-Glycerate. D-Glycerate + NAD+ <=> Hydroxypyruvate + NADH + H+ (R01388, EC 1.1.1.81). Catalysed by glyoxylate/hydroxypyruvate/2-ketogluconate reductase: PG1C_13185.
  2-Phosphoglycolate <=> Glycolate. 2-Phosphoglycolate + H2O <=> Glycolate + Orthophosphate (R01334, EC 3.1.3.18). Catalysed by phosphoglycolate phosphatase: PG1C_05375, PG1C_10360.
  Hydroxypyruvate <=> D-Glycerate. D-Glycerate + NADP+ <=> Hydroxypyruvate + NADPH + H+ (R01392, EC 1.1.1.79, 1.1.1.81). Catalysed by glyoxylate/hydroxypyruvate/2-ketogluconate reductase: PG1C_13185.
  Uridine <=> alpha-D-Ribose 1-phosphate. Uridine + Orthophosphate <=> Uracil + alpha-D-Ribose 1-phosphate (R01876, EC 2.4.2.2). Catalysed by purine/pyrimidine-nucleoside phosphorylase: PG1C_10595.
  D-Ribulose 1-phosphate <=> Glycerone phosphate. D-Ribulose 1-phosphate <=> Glycerone phosphate + Glycolaldehyde (R12696, EC 4.1.2.17). Catalysed by L-fuculose-phosphate aldolase: PG1C_02635.
  1-Deoxy-D-xylulose 5-phosphate + Iminoglycine + Thiocarboxy-[sulfur-carrier protein] <=> 2-[(2R,5Z)-2-Carboxy-4-methylthiazol-5(2H)-ylidene]ethyl phosphate. 1-Deoxy-D-xylulose 5-phosphate + Iminoglycine + Thiocarboxy-[sulfur-carrier protein] <=> 2-[(2R,5Z)-2-Carboxy-4-methylthiazol-5(2H)-ylidene]ethyl phosphate + Sulfur-carrier protein + 2 H2O (R10247, EC 2.8.1.10). Catalysed by thiazole synthase: PG1C_03335.
  Demethylmenaquinol <=> Menaquinol. Demethylmenaquinol + S-Adenosyl-L-methionine <=> Menaquinol + S-Adenosyl-L-homocysteine (R09736, EC 2.1.1.163). Catalysed by demethylmenaquinone methyltransferase / 2-methoxy-6-polyprenyl-1,4-benzoquinol methylase: PG1C_14195.
  cis-3-(3-Carboxyethenyl)-3,5-cyclohexadiene-1,2-diol <=> trans-2,3-Dihydroxycinnamate. cis-3-(3-Carboxyethenyl)-3,5-cyclohexadiene-1,2-diol + NAD+ <=> trans-2,3-Dihydroxycinnamate + NADH + H+ (R06785, EC 1.3.1.87). Catalysed by 2,3-dihydroxy-2,3-dihydrophenylpropionate dehydrogenase: PG1C_04295.
  2-Hydroxy-6-ketononatrienedioate <=> 2-Hydroxy-2,4-pentadienoate. 2-Hydroxy-6-ketononatrienedioate + H2O <=> 2-Hydroxy-2,4-pentadienoate + Fumarate (R06789, EC 3.7.1.14). Catalysed by 2-hydroxy-6-oxonona-2,4-dienedioate hydrolase: PG1C_04475.
  2-(1,2-Epoxy-1,2-dihydrophenyl)acetyl-CoA <=> 2-Oxepin-2(3H)-ylideneacetyl-CoA (R09837, EC 5.3.3.18). Catalysed by 2-(1,2-epoxy-1,2-dihydrophenyl)acetyl-CoA isomerase: PG1C_11220, PG1C_11335.
  3-Oxo-5,6-dehydrosuberyl-CoA <=> 5-Carboxy-2-pentenoyl-CoA. 3-Oxo-5,6-dehydrosuberyl-CoA + CoA <=> 5-Carboxy-2-pentenoyl-CoA + Acetyl-CoA (R09839, EC 2.3.1.223). Catalysed by 2-(1,2-epoxy-1,2-dihydrophenyl)acetyl-CoA isomerase: PG1C_11220, PG1C_11335.
  5-Carboxy-2-pentenoyl-CoA <=> (3S)-3-Hydroxyadipyl-CoA. 5-Carboxy-2-pentenoyl-CoA + H2O <=> (3S)-3-Hydroxyadipyl-CoA (R06942, EC 4.2.1.17). Catalysed by enoyl-CoA hydratase: PG1C_05830; 3-hydroxyacyl-CoA dehydrogenase / enoyl-CoA hydratase / 3-hydroxybutyryl-CoA epimerase: PG1C_02000.
  (3S)-3-Hydroxyadipyl-CoA <=> 3-Oxoadipyl-CoA. (3S)-3-Hydroxyadipyl-CoA + NAD+ <=> 3-Oxoadipyl-CoA + NADH + H+ (R06941, EC 1.1.1.157, 1.1.1.35). Catalysed by 3-hydroxybutyryl-CoA dehydrogenase: PG1C_12665; 3-hydroxyacyl-CoA dehydrogenase / enoyl-CoA hydratase / 3-hydroxybutyryl-CoA epimerase: PG1C_02000.
  Coproporphyrin III <=> Fe-coproporphyrin III. Fe-coproporphyrin III + 2 H+ <=> Coproporphyrin III + Fe2+ (R11329, EC 4.99.1.9). Catalysed by protoporphyrin/coproporphyrin ferrochelatase: PG1C_11730.
  Pyruvate <=> L-Alanine. L-Alanine + 2-Oxoglutarate <=> Pyruvate + L-Glutamate (R00258, EC 2.6.1.2). Catalysed by alanine-synthesizing transaminase: PG1C_11840.
  Biphenyl-2,3-diol <=> 2-Hydroxy-6-oxo-6-phenylhexa-2,4-dienoate. Biphenyl-2,3-diol + Oxygen <=> 2-Hydroxy-6-oxo-6-phenylhexa-2,4-dienoate (R03462, EC 1.13.11.39). Catalysed by biphenyl-2,3-diol 1,2-dioxygenase: PG1C_07515.
  2,3-Dihydroxy-4'-chlorobiphenyl <=> 2-Hydroxy-6-oxo-6-(4'-chlorophenyl)-hexa-2,4-dienoate. 2,3-Dihydroxy-4'-chlorobiphenyl + Oxygen <=> 2-Hydroxy-6-oxo-6-(4'-chlorophenyl)-hexa-2,4-dienoate (R05245, EC 1.13.11.39). Catalysed by biphenyl-2,3-diol 1,2-dioxygenase: PG1C_07515.
  Anthraniloyl-CoA <=> 2-Methylquinolin-4-ol. Anthraniloyl-CoA + 2 Malonyl-CoA <=> 2-Methylquinolin-4-ol + 3 CO2 + 3 CoA (R12049, EC 2.3.1.-). Catalysed by acyl carrier protein: PG1C_07685, PG1C_10935.
  Indoleglycerol phosphate <=> Indole. Indoleglycerol phosphate <=> Indole + D-Glyceraldehyde 3-phosphate (R02340, EC 4.2.1.20). Catalysed by tryptophan synthase alpha chain: PG1C_05480; tryptophan synthase beta chain: PG1C_05475; tryptophan synthase beta chain: PG1C_03630.
  Nitric oxide <=> Nitrous oxide. 2 Nitric oxide + 2 Ferrocytochrome c + 2 H+ <=> Nitrous oxide + 2 Ferricytochrome c + H2O (R00294, EC 1.7.2.5). Catalysed by nitric oxide reductase subunit B: PG1C_09745.
  Acetate <=> Acetyl phosphate. ATP + Acetate <=> ADP + Acetyl phosphate (R00315, EC 2.7.2.1). Catalysed by acetate kinase: PG1C_02045.
  Acetate <=> Acetyl-CoA. ATP + Acetate + CoA <=> AMP + Diphosphate + Acetyl-CoA (R00235, EC 6.2.1.1). Catalysed by acetyl-CoA synthetase: PG1C_06520.
  2-Aminomuconate semialdehyde <=> 2-Aminomuconate. 2-Aminomuconate semialdehyde + NAD+ + H2O <=> 2-Aminomuconate + H+ + NADH (R03889, EC 1.2.1.32). Catalysed by aminomuconate-semialdehyde/2-hydroxymuconate-6-semialdehyde dehydrogenase: PG1C_09710.
  5,10-Methylenetetrahydrofolate <=> 5-Methyltetrahydrofolate. 5-Methyltetrahydrofolate + NAD+ <=> 5,10-Methylenetetrahydrofolate + NADH + H+ (R07168, EC 1.5.1.54). Catalysed by methylenetetrahydrofolate reductase (NADH): PG1C_02350.
  Thiamin monophosphate <=> Thiamine. Thiamin monophosphate + H2O <=> Thiamine + Orthophosphate (R02135, EC 3.1.3.100). Catalysed by ribosome biogenesis GTPase / thiamine phosphate phosphatase: PG1C_09650.
  2-trans,6-trans-Farnesal <=> Farnesoic acid. 2-trans,6-trans-Farnesal + NAD+ + H2O <=> Farnesoic acid + NADH + H+ (R08146, EC 1.2.1.3). Catalysed by aldehyde dehydrogenase (NAD+): PG1C_11295.
  Naphthalene <=> cis-1,2-Dihydronaphthalene-1,2-diol. Naphthalene + Oxygen + NADH + H+ <=> cis-1,2-Dihydronaphthalene-1,2-diol + NAD+ (R02968, EC 1.14.12.12). Catalysed by naphthalene 1,2-dioxygenase subunit alpha: PG1C_04275, PG1C_06465.
  2-Hydroxychromene-2-carboxylate <=> trans-o-Hydroxybenzylidenepyruvate. trans-o-Hydroxybenzylidenepyruvate <=> 2-Hydroxychromene-2-carboxylate (R05137, EC 5.99.1.4). Catalysed by 2-hydroxychromene-2-carboxylate isomerase: PG1C_04270.
  trans-o-Hydroxybenzylidenepyruvate <=> Salicylaldehyde. Salicylaldehyde + Pyruvate <=> trans-o-Hydroxybenzylidenepyruvate + H2O (R05136, EC 4.1.2.45). Catalysed by trans-o-hydroxybenzylidenepyruvate hydratase-aldolase: PG1C_04265, PG1C_08125.
  L-Threonine <=> 2-Oxobutanoate. L-Threonine <=> 2-Oxobutanoate + Ammonia (R00996, EC 4.3.1.19). Catalysed by threonine dehydratase: PG1C_01140.
  7,8-Dihydroneopterin 3'-triphosphate <=> 6-Pyruvoyltetrahydropterin. 7,8-Dihydroneopterin 3'-triphosphate <=> 6-Pyruvoyltetrahydropterin + Triphosphate (R04286, EC 4.2.3.12). Catalysed by 6-pyruvoyltetrahydropterin/6-carboxytetrahydropterin synthase: PG1C_03655.
  Ammonia <=> L-Glutamine. ATP + L-Glutamate + Ammonia <=> ADP + Orthophosphate + L-Glutamine (R00253, EC 6.3.1.2). Catalysed by glutamine synthetase: PG1C_04610.
  (2R)-3-Sulfolactate <=> 3-Sulfopyruvate. (2R)-3-Sulfolactate + NAD+ <=> 3-Sulfopyruvate + NADH + H+ (R07136, EC 1.1.1.37). Catalysed by malate dehydrogenase: PG1C_04135.
  2-Hydroxycyclohexane-1-carbonyl-CoA <=> 2-Oxocyclohexane-1-carbonyl-CoA. 2-Hydroxycyclohexane-1-carbonyl-CoA + NAD+ <=> 2-Oxocyclohexane-1-carbonyl-CoA + NADH + H+ (R05582, EC 1.1.1.-). Catalysed by 2-hydroxycyclohexanecarboxyl-CoA dehydrogenase: PG1C_01020.
  2-Oxocyclohexane-1-carbonyl-CoA <=> Pimeloyl-CoA. 2-Oxocyclohexane-1-carbonyl-CoA + H2O <=> Pimeloyl-CoA (R05592, EC 3.1.2.-). Catalysed by 2-ketocyclohexanecarboxyl-CoA hydrolase: PG1C_02165.
  Acetoacetate <=> (R)-3-Hydroxybutanoate. (R)-3-Hydroxybutanoate + NAD+ <=> Acetoacetate + NADH + H+ (R01361, EC 1.1.1.30). Catalysed by 3-hydroxybutyrate dehydrogenase: PG1C_02305.
  L-Serine <=> Pyruvate. L-Serine <=> Pyruvate + Ammonia (R00220, EC 4.3.1.19). Catalysed by threonine dehydratase: PG1C_01140.
  3-Aminopropanal <=> beta-Alanine. 3-Aminopropanal + NAD+ + H2O <=> beta-Alanine + NADH + H+ (R00904, EC 1.2.1.3). Catalysed by aldehyde dehydrogenase (NAD+): PG1C_11295.
  8-Amino-7-(carboxyamino)nonanoate <=> Dethiobiotin. 8-Amino-7-(carboxyamino)nonanoate + ATP <=> Dethiobiotin + ADP + Orthophosphate (R12934, EC 6.3.3.3). Catalysed by dethiobiotin synthetase: PG1C_05900.
  1D-myo-Inositol 3-phosphate <=> myo-Inositol. 1D-myo-Inositol 3-phosphate + H2O <=> myo-Inositol + Orthophosphate (R01187, EC 3.1.3.25). Catalysed by myo-inositol-1(or 4)-monophosphatase: PG1C_03095.
  N4-Acetylaminobutanal <=> 4-Acetamidobutanoate. N4-Acetylaminobutanal + NAD+ + H2O <=> 4-Acetamidobutanoate + NADH + H+ (R05050, EC 1.2.1.3). Catalysed by aldehyde dehydrogenase (NAD+): PG1C_11295.
  (S)-Malate <=> Pyruvate + CO2. (S)-Malate + NADP+ <=> Pyruvate + CO2 + NADPH + H+ (R00216, EC 1.1.1.40). Catalysed by malate dehydrogenase (oxaloacetate-decarboxylating)(NADP+): PG1C_02440.
  Sulfate <=> Adenylyl sulfate. ATP + Sulfate <=> Diphosphate + Adenylyl sulfate (R00529, EC 2.7.7.4). Catalysed by sulfate adenylyltransferase subunit 1: PG1C_12425; sulfate adenylyltransferase subunit 2: PG1C_12420.
  Sulfite <=> Hydrogen sulfide. Hydrogen sulfide + 3 NADP+ + 3 H2O <=> Sulfite + 3 NADPH + 3 H+ (R00858, EC 1.8.1.2). Catalysed by sulfite reductase (NADPH) hemoprotein beta-component: PG1C_12405.
  UDP-alpha-D-galactose <=> UDP-glucose. UDP-glucose <=> UDP-alpha-D-galactose (R00291, EC 5.1.3.2). Catalysed by UDP-glucose 4-epimerase: PG1C_10900.
  2,5-Dioxopentanoate <=> 2-Oxoglutarate. 2,5-Dioxopentanoate + NADP+ + H2O <=> 2-Oxoglutarate + NADPH + H+ (R00264, EC 1.2.1.3). Catalysed by aldehyde dehydrogenase (NAD+): PG1C_11295.
  (S)-1-Pyrroline-5-carboxylate <=> L-Proline. L-Proline + NAD+ <=> (S)-1-Pyrroline-5-carboxylate + NADH + H+ (R01248, EC 1.5.1.2). Catalysed by pyrroline-5-carboxylate reductase: PG1C_13240.
  4-Amino-5-hydroxymethyl-2-methylpyrimidine <=> 4-Amino-2-methyl-5-(phosphooxymethyl)pyrimidine. ATP + 4-Amino-5-hydroxymethyl-2-methylpyrimidine <=> ADP + 4-Amino-2-methyl-5-(phosphooxymethyl)pyrimidine (R03471, EC 2.7.1.49). Catalysed by hydroxymethylpyrimidine/phosphomethylpyrimidine kinase: PG1C_13020.
  3-(Methylthio)propanoyl-CoA <=> 3-(Methylthio)acryloyl-CoA. 3-(Methylthio)propanoyl-CoA + Acceptor <=> 3-(Methylthio)acryloyl-CoA + Reduced acceptor (R11130, EC 1.3.99.41). Catalysed by 3-(methylsulfanyl)propanoyl-CoA dehydrogenase: PG1C_03175.
  Prephenate <=> L-Arogenate. Oxaloacetate + L-Arogenate <=> L-Aspartate + Prephenate (R01731, EC 2.6.1.57). Catalysed by aromatic-amino-acid transaminase: PG1C_04075.
  alpha-D-Glucose 6-phosphate <=> D-Glucose 1-phosphate. D-Glucose 1-phosphate <=> alpha-D-Glucose 6-phosphate (R00959, EC 5.4.2.2). Catalysed by phosphoglucomutase: PG1C_13865; phosphomannomutase / phosphoglucomutase: PG1C_13465.
  Toluene <=> Benzyl alcohol. Benzyl alcohol + 2 Oxidized ferredoxin + H2O <=> Toluene + Oxygen + 2 Reduced ferredoxin + 2 H+ (R02550, EC 1.14.13.-). Catalysed by toluene monooxygenase system protein A: PG1C_06390, PG1C_06880; toluene monooxygenase system protein B: PG1C_06395, PG1C_06875; toluene monooxygenase system ferredoxin subunit: PG1C_06400, PG1C_06870; toluene monooxygenase system protein D: PG1C_06405, PG1C_06865; toluene monooxygenase system protein E: PG1C_06410, PG1C_06860; toluene monooxygenase electron transfer component: PG1C_04260.
  L-Arogenate <=> L-Phenylalanine. L-Arogenate <=> L-Phenylalanine + H2O + CO2 (R00691, EC 4.2.1.51). Catalysed by chorismate mutase / prephenate dehydratase: PG1C_08695.
  Benzene <=> Phenol. Benzene + Oxygen + NADH + H+ <=> Phenol + NAD+ + H2O (R10042, EC 1.14.13.244). Catalysed by phenol/toluene 2-monooxygenase (NADH) P3/A3: PG1C_06895; phenol/toluene 2-monooxygenase (NADH) P1/A1: PG1C_06905; phenol/toluene 2-monooxygenase (NADH) P2/A2: PG1C_06900; phenol/toluene 2-monooxygenase (NADH) P4/A4: PG1C_06890; phenol/toluene 2-monooxygenase (NADH) P5/A5: PG1C_06885.
  Phenol <=> Catechol. Phenol + Oxygen + NADH + H+ <=> Catechol + NAD+ + H2O (R10043, EC 1.14.13.244). Catalysed by phenol/toluene 2-monooxygenase (NADH) P3/A3: PG1C_06895; phenol/toluene 2-monooxygenase (NADH) P1/A1: PG1C_06905; phenol/toluene 2-monooxygenase (NADH) P2/A2: PG1C_06900; phenol/toluene 2-monooxygenase (NADH) P4/A4: PG1C_06890; phenol/toluene 2-monooxygenase (NADH) P5/A5: PG1C_06885.
  Hexadecanoic acid <=> Palmitoyl-CoA. ATP + Hexadecanoic acid + CoA <=> AMP + Palmitoyl-CoA + Diphosphate (R01280, EC 6.2.1.3). Catalysed by long-chain-fatty-acid---CoA ligase: PG1C_05420.
  Ubiquinone + NADH + H+ => Ubiquinol + NAD+. Ubiquinone + NADH + H+ + 4 H+ <=> Ubiquinol + NAD+ + 4 H+ (R11945, EC 7.1.1.2). Catalysed by NADH-quinone oxidoreductase subunit B: PG1C_08290; NADH-quinone oxidoreductase subunit C: PG1C_08285; NADH-quinone oxidoreductase subunit D: PG1C_08280; NADH-quinone oxidoreductase subunit E: PG1C_08275; NADH-quinone oxidoreductase subunit F: PG1C_08270; NADH-quinone oxidoreductase subunit G: PG1C_08265; NADH-quinone oxidoreductase subunit H: PG1C_08260; NADH-quinone oxidoreductase subunit I: PG1C_08255; NADH-quinone oxidoreductase subunit J: PG1C_08250; NADH-quinone oxidoreductase subunit K: PG1C_08245; NADH-quinone oxidoreductase subunit L: PG1C_08240; NADH-quinone oxidoreductase subunit M: PG1C_08235; NADH-quinone oxidoreductase subunit N: PG1C_08230.
  D-Ribose 5-phosphate <=> 5-Phospho-alpha-D-ribose 1-diphosphate. ATP + D-Ribose 5-phosphate <=> AMP + 5-Phospho-alpha-D-ribose 1-diphosphate (R01049, EC 2.7.6.1). Catalysed by ribose-phosphate pyrophosphokinase: PG1C_01715.
  Anthranilate <=> Catechol. Anthranilate + Oxygen + NADH + H+ <=> Catechol + Ammonia + CO2 + NAD+ (R00823, EC 1.14.12.1). Catalysed by anthranilate 1,2-dioxygenase large subunit: PG1C_04550, PG1C_04565, PG1C_06425, PG1C_06440, PG1C_11565; anthranilate 1,2-dioxygenase small subunit: PG1C_04560, PG1C_06435, PG1C_11570.
  Anthranilate <=> Catechol. Anthranilate + Oxygen + NADPH + H+ <=> Catechol + Ammonia + CO2 + NADP+ (R00825, EC 1.14.12.1). Catalysed by anthranilate 1,2-dioxygenase large subunit: PG1C_04550, PG1C_04565, PG1C_06425, PG1C_06440, PG1C_11565; anthranilate 1,2-dioxygenase small subunit: PG1C_04560, PG1C_06435, PG1C_11570.
  2-Oxoadipate <=> Glutaryl-CoA. 2-Oxoadipate + CoA + NAD+ <=> Glutaryl-CoA + CO2 + NADH + H+ (R01933, EC 1.2.1.-). Catalysed by dihydrolipoyl dehydrogenase: PG1C_04185, PG1C_11450, PG1C_12335; 2-oxoglutarate dehydrogenase E2 component (dihydrolipoamide succinyltransferase): PG1C_04180.
  Malonyl-[acyl-carrier protein] + Hexadecanoyl-[acp] <=> 3-Oxostearoyl-[acp]. Hexadecanoyl-[acp] + Malonyl-[acyl-carrier protein] <=> 3-Oxostearoyl-[acp] + Acyl-carrier protein + CO2 (R07762, EC 2.3.1.179). Catalysed by 3-oxoacyl-[acyl-carrier-protein] synthase II: PG1C_07680.
  3-Oxostearoyl-[acp] <=> (3R)-3-Hydroxyoctadecanoyl-[acyl-carrier protein]. 3-Oxostearoyl-[acp] + NADPH + H+ <=> (3R)-3-Hydroxyoctadecanoyl-[acyl-carrier protein] + NADP+ (R07763, EC 1.1.1.100). Catalysed by 3-oxoacyl-[acyl-carrier protein] reductase: PG1C_00300, fabG.
  (3R)-3-Hydroxyoctadecanoyl-[acyl-carrier protein] <=> (2E)-Octadecenoyl-[acp]. (3R)-3-Hydroxyoctadecanoyl-[acyl-carrier protein] <=> (2E)-Octadecenoyl-[acp] + H2O (R07764, EC 2.3.1.-, 4.2.1.-). Catalysed by 3-hydroxyacyl-[acyl-carrier-protein] dehydratase: PG1C_06635.
  (2E)-Octadecenoyl-[acp] <=> Octadecanoyl-[acyl-carrier protein]. (2E)-Octadecenoyl-[acp] + NADH + H+ <=> Octadecanoyl-[acyl-carrier protein] + NAD+ (R07765, EC 1.3.1.9). Catalysed by enoyl-[acyl-carrier protein] reductase I: PG1C_09520.
  Retinol <=> Retinal. Retinol + NAD+ <=> Retinal + NADH + H+ (R02124, EC 1.1.1.1). Catalysed by S-(hydroxymethyl)glutathione dehydrogenase / alcohol dehydrogenase: PG1C_07480.
  CoA <=> Acyl-carrier protein. CoA + Apo-[acyl-carrier protein] <=> Adenosine 3',5'-bisphosphate + Acyl-carrier protein (R01625, EC 2.7.8.7). Catalysed by holo-[acyl-carrier protein] synthase: PG1C_07600.
  Acetoacetyl-CoA <=> Acetoacetate. Succinyl-CoA + Acetoacetate <=> Succinate + Acetoacetyl-CoA (R00410, EC 2.8.3.5). Catalysed by 3-oxoacid CoA-transferase subunit A: PG1C_03195; 3-oxoacid CoA-transferase subunit B: PG1C_03200.
  Acetoacetyl-CoA <=> (S)-3-Hydroxybutanoyl-CoA. (S)-3-Hydroxybutanoyl-CoA + NADP+ <=> Acetoacetyl-CoA + NADPH + H+ (R01976, EC 1.1.1.157). Catalysed by 3-hydroxybutyryl-CoA dehydrogenase: PG1C_12665.
  (S)-3-Hydroxybutanoyl-CoA <=> (R)-3-Hydroxybutanoyl-CoA (R03276, EC 5.1.2.3). Catalysed by 3-hydroxyacyl-CoA dehydrogenase / enoyl-CoA hydratase / 3-hydroxybutyryl-CoA epimerase: PG1C_02000.
  (R)-3-Hydroxybutanoyl-CoA <=> Poly-beta-hydroxybutyrate. n (R)-3-Hydroxybutanoyl-CoA <=> Poly-beta-hydroxybutyrate + n CoA (R04254, EC 2.3.1.304). Catalysed by poly[(R)-3-hydroxyalkanoate] polymerase subunit PhaC: PG1C_01370.
  Poly-beta-hydroxybutyrate <=> (R)-3-((R)-3-Hydroxybutanoyloxy)butanoate. Poly-beta-hydroxybutyrate + H2O <=> Poly[(R)-3-hydroxybutanoate]x + (R)-3-((R)-3-Hydroxybutanoyloxy)butanoate (R05118, EC 3.1.1.75). Catalysed by poly(3-hydroxybutyrate) depolymerase: PG1C_01645.
  3-Oxopropanoate <=> beta-Alanine. beta-Alanine + 2-Oxoglutarate <=> 3-Oxopropanoate + L-Glutamate (R00908, EC 2.6.1.19). Catalysed by 4-aminobutyrate aminotransferase / (S)-3-amino-2-methylpropionate transaminase / 5-aminovalerate transaminase: PG1C_03485.
  L-Glutamate <=> L-Glutamine. L-Glutamine + H2O <=> L-Glutamate + Ammonia (R00256, EC 6.3.5.5). Catalysed by carbamoyl-phosphate synthase large subunit: carB; carbamoyl-phosphate synthase small subunit: PG1C_08410.
  2-Oxoglutarate <=> L-Glutamate. 2 L-Glutamate + NADP+ <=> L-Glutamine + 2-Oxoglutarate + NADPH + H+ (R00114, EC 1.4.1.13). Catalysed by glutamate synthase (NADPH) large chain: PG1C_12755; glutamate synthase (NADPH) small chain: gltD.
  Glyoxylate <=> Glycolate. Glycolate + NADP+ <=> Glyoxylate + NADPH + H+ (R00465, EC 1.1.1.79). Catalysed by glyoxylate/hydroxypyruvate/2-ketogluconate reductase: PG1C_13185.
  (4R)-4-Hydroxy-2-oxoglutarate <=> L-erythro-4-Hydroxyglutamate. D-Aspartate + (4R)-4-Hydroxy-2-oxoglutarate <=> Oxaloacetate + L-erythro-4-Hydroxyglutamate (R05053, EC 2.6.1.21). Catalysed by D-alanine transaminase: PG1C_00130.

The pathway described above: Metabolic pathways - Rugosibacter aromaticivorans
KEGG pathway rbu01100
